Path2Models BMID000000140787: Glycerophospholipid metabolism
Organism: Dyadobacter fermentans (strain ATCC 700827 / DSM 18053 / NS114)
21 reactions and 28 genes.
The model assigns no subsystems; reactions are grouped by the KEGG pathway of their KEGG reaction, so a group may be only a fragment of its pathway. Arrows are two-way because the pipeline did not curate directions.

reaction | equation | compartment | EC | gene rule | PMID
CDP-diacylglycerol:L-serine 3-phosphatidyltransferase | H(+) + CMP + 3-sn-phosphatidyl-L-serine <-> a CDP-diacylglycerol + L-serine | intracellular | 2.7.8.8 | Dfer_5066 or MetaCyc_GI24_5109_MONOMER | -
CTP:phosphatidate cytidyltransferase | H(+) + diphosphate(3-) + a CDP-diacylglycerol <-> H(+) + a 1,2-diacylglycerol-3-phosphate + CTP(3-) | intracellular | 2.7.7.41 | Dfer_2993 or MetaCyc_GI24_3001_MONOMER | -
acyl-CoA:1-acyl-sn-glycerol-3-phosphate 2-O-acyltransferase | a 1,2-diacylglycerol-3-phosphate + CoA <-> 1-acyl-sn-glycerol 3-phosphate + acyl-CoA | intracellular | 2.3.1.51 | Dfer_5689 | -
acyl-CoA:sn-glycerol-3-phosphate 1-O-acyltransferase | CoA + 1-acyl-sn-glycerol 3-phosphate <-> acyl-CoA + sn-glycerol 3-phosphate(2-) | intracellular | 2.3.1.15 | Dfer_3740 or Dfer_4152 | -
Phosphatidylglycerol cholinephosphohydrolase | H2O + sn-glycerol 3-phosphate(2-) <-> H(+) + 1,2-diacyl-sn-glycerol + sn-glycerol 3-phosphate(2-) | intracellular | 3.1.4.3 | Dfer_1225 or Dfer_5383 | -
ATP:1,2-diacylglycerol 3-phosphotransferase | H(+) + a 1,2-diacylglycerol-3-phosphate + ADP <-> ATP + 1,2-diacyl-sn-glycerol | intracellular | 2.7.1.107 | Dfer_4888 or MetaCyc_GI24_407_MONOMER or MetaCyc_GI24_2748_MONOMER or MetaCyc_GI24_3972_MONOMER or MetaCyc_GI24_4930_MONOMER | -
Phosphatidylcholine cholinephosphohydrolase | H(+) + choline phosphate + 1,2-diacyl-sn-glycerol <-> a 1,2-diacyl-sn-glycero-3-phosphocholine + H2O | intracellular | 3.1.4.3 | Dfer_1225 or Dfer_5383 or MetaCyc_GI24_1231_MONOMER or MetaCyc_GI24_5430_MONOMER | -
Phosphatidylcholine phosphatidohydrolase | H(+) + a 1,2-diacylglycerol-3-phosphate + choline <-> a 1,2-diacyl-sn-glycero-3-phosphocholine + H2O | intracellular | 3.1.4.4 | - | -
Phosphatidylcholine 1-acylhydrolase | H(+) + 2-acylglycerophosphocholine + fatty acid anion <-> H(+) + a 1,2-diacyl-sn-glycero-3-phosphocholine + H2O | intracellular | 3.1.1.32 | - | -
Phosphatidylcholine 2-acylhydrolase | H(+) + fatty acid anion + 1-acylglycerophosphocholine <-> H(+) + a 1,2-diacyl-sn-glycero-3-phosphocholine + H2O | intracellular | 3.1.1.4 | - | -
Phosphatidylethanolamine ethanolaminephosphohydrolase | H2O + sn-glycero-3-phosphoethanolamine zwitterion <-> phosphoethanolamine + 1,2-diacyl-sn-glycerol | intracellular | 3.1.4.3 | Dfer_1225 or Dfer_5383 | -
1,2-diacyl-sn-glycerol 3-phosphate phosphohydrolase | 1,2-diacyl-sn-glycerol + phosphate <-> a 1,2-diacylglycerol-3-phosphate + H2O | intracellular | 3.1.3.4, 3.1.3.81 | Dfer_4888 | -
CTP:1,2-diacyl-sn-glycerol 3-phosphotransferase | H(+) + a 1,2-diacylglycerol-3-phosphate + CDP <-> 1,2-diacyl-sn-glycerol + CTP(3-) | intracellular | 2.7.1.174 | Dfer_4888 | -
sn-Glycero-3-phosphoethanolamine glycerophosphohydrolase | H2O + sn-glycero-3-phosphoethanolamine zwitterion <-> H(+) + ethanolamine + sn-glycerol 3-phosphate(2-) | intracellular | 3.1.4.2, 3.1.4.46 | Dfer_1764 or Dfer_2668 or Dfer_3134 or Dfer_3215 or Dfer_3909 or Dfer_5073 | -
L-1-phosphatidylethanolamine:L-serine phosphatidyltransferase | ethanolamine + 3-sn-phosphatidyl-L-serine <-> sn-glycero-3-phosphoethanolamine zwitterion + L-serine | intracellular | 2.7.8.29 | Dfer_3556 | -
Phsophatidyl-L-serine carboxy-lyase | H(+) + 3-sn-phosphatidyl-L-serine <-> CO(2) + sn-glycero-3-phosphoethanolamine zwitterion | intracellular | 4.1.1.65 | Dfer_3556 or MetaCyc_GI24_3576_MONOMER | -
sn-Glycerol-3-phosphate:NAD+ 2-oxidoreductase | H(+) + NADH(2-) + glycerone phosphate <-> sn-glycerol 3-phosphate(2-) + NAD(+) | intracellular | 1.1.1.261, 1.1.1.8, 1.1.1.94 | Dfer_2864 | -
sn-Glycerol-3-phosphate:NADP+ 2-oxidoreductase | H(+) + NADPH + glycerone phosphate <-> NADP(+) + sn-glycerol 3-phosphate(2-) | intracellular | 1.1.1.261, 1.1.1.94 | Dfer_2864 or MetaCyc_GI24_2872_MONOMER | -
sn-Glycerol-3-phosphate:(acceptor) 2-oxidoreductase | H(+) + sn-glycerol 3-phosphate(2-) + FAD <-> H(+) + FADH2 + glycerone phosphate | intracellular | 1.1.5.3, 1.1.99.5 | Dfer_2005 | -
sn-Glycero-3-phosphocholine glycerophosphohydrolase | H2O + L-alpha-glycerophosphocholine <-> H(+) + sn-glycerol 3-phosphate(2-) + choline | intracellular | 3.1.4.2, 3.1.4.46 | Dfer_1764 or Dfer_2668 or Dfer_3134 or Dfer_3215 or Dfer_3909 or Dfer_5073 | -
Geranylgeranyl diphosphate:sn-glyceryl phosphate geranylgeranyltransferase | diphosphate(3-) + sn-3-O-(geranylgeranyl)glycerol 1-phosphate(2-) <-> sn-glycerol 1-phosphate(2-) + Geranylgeranyl diphosphate | intracellular | 2.5.1.41 | MetaCyc_GI24_2487_MONOMER | -